4 hydroxyphenylacetate catabolism in Arthrobacter crystallopoietes BAB 32
Subsystem of EMBL GEMs Arthrobacter crystallopoietes BAB 32, a genome-scale metabolic model of Arthrobacter crystallopoietes BAB 32. It holds 8 reactions and 9 genes.
The model file names no subsystems; reactions are grouped by the subsystem or pathway that their identifiers have in BiGG, VMH, KEGG or MetaCyc, so a group may be only a fragment of its pathway.

- Flavin adenine dinucleotide reduced + O2 + 4-Hydroxyphenylacetate -> Flavin adenine dinucleotide oxidized + H2O + 3-4-Dihydroxyphenylacetate in the cytosol. 4 hydroxyphenylacetate 3 monooxygenase FADH2 (EC 1.14.14.9), encoded by WP_005266936.1 or WP_005267837.1.
- O2 + 3-4-Dihydroxyphenylacetate -> H+ + 2-Hydroxy-5-carboxymethylmuconate-Semialdehyde in the cytosol. 3 4 dihydroxyphenylacetate 2 3 dioxygenase (EC 1.13.11.15), no gene assigned.
- H2O + Nicotinamide adenine dinucleotide + 2-Hydroxy-5-carboxymethylmuconate-Semialdehyde -> 2 H+ + Nicotinamide adenine dinucleotide - reduced + 5-Carboxymethyl-2-hydroxymuconate in the cytosol. 4 carboxy 2 hydroxymuconate 6 semialdehyde dehydrogenase (EC 1.2.1.60), encoded by WP_005269076.1 or WP_005274691.1.
- 5-Carboxymethyl-2-hydroxymuconate -> 5-Carboxy-2-oxohept-3-enedioate in the cytosol. 5 carboxymethyl 2 hydroxymuconate delta isomerase (EC 5.3.3.10), no gene assigned.
- H+ + 5-Carboxy-2-oxohept-3-enedioate -> CO2 + 2-Hydroxyhepta-2-4-dienedioate in the cytosol. 5 carboxy 2 oxohept 3 enedioate decarboxylation, encoded by WP_005273187.1.
- H2O + 2-Hydroxyhepta-2-4-dienedioate -> 4-Hydroxy-2-ketopimelate in the cytosol. 2hh24dd hydratase, encoded by WP_005271941.1.
- 4-Hydroxy-2-ketopimelate -> Pyruvate + Succinic semialdehyde in the cytosol. 4h2kpi Lyase (EC 4.1.2.52), encoded by WP_005271939.1.
- H+ + Nicotinamide adenine dinucleotide - reduced + O2 + 4-Hydroxyphenylacetate -> H2O + Nicotinamide adenine dinucleotide + 3-4-Dihydroxyphenylacetate in the cytosol. 4 hydroxyphenylacetate 3 monooxygenase nadh (EC 1.14.14.9), encoded by WP_005266936.1 or WP_005267837.1 or WP_043847285.1 or (WP_005266936.1 and WP_043845176.1).